One subsystem of P_melaninogenica (behzadk/ParaGEM), a genome-scale metabolic model of an organism or community that the file does not name: 19 reactions and 5 genes.
The model file names no subsystems; reactions are grouped by the subsystem or pathway that their identifiers have in BiGG, VMH, KEGG or MetaCyc, so a group may be only a fragment of its pathway.

reaction | equation | compartment | EC | gene rule | PMID
Acetyl-CoA C-acetyltransferase | 2 Acetyl-CoA ⇌ Acetoacetyl-CoA + CoA | cytosol | 2.3.1.9 | - | -
Acetyl-CoA C-acyltransferase (hexanoyl-CoA) (r) | Acetyl-CoA + Hexanoyl-CoA (n-C6:0CoA) ⇌ 3-Oxooctanoyl-CoA + CoA | cytosol | 2.3.1.9 | - | -
3-hydroxyacyl-CoA dehydrogenase (3-oxooctanoyl-CoA) | 3-Oxooctanoyl-CoA + H+ + NADH ⇌ (S)-3-Hydroxyoctanoyl-CoA + NAD+ | cytosol | 1.1.1.35 | - | -
3-hydroxyacyl-CoA dehydratase (3-hydroxyoctanoyl-CoA) | (S)-3-Hydroxyoctanoyl-CoA ⇌ H2O + Trans-Oct-2-enoyl-CoA | cytosol | 4.2.1.74 | - | -
Acyl-CoA dehydrogenase (octanoyl-CoA) | FAD + Octanoyl-CoA (n-C8:0CoA) ⇌ FADH2 + Trans-Oct-2-enoyl-CoA | cytosol | 1.3.99.3 | ADK95666_1 | -
Acetyl-CoA carboxylase | Acetyl-CoA + ATP + Bicarbonate → ADP + H+ + Malonyl-CoA + Phosphate | cytosol | 6.4.1.2 | - | -
Malonyl-CoA-ACP transacylase | Acyl carrier protein + Malonyl-CoA ⇌ CoA + Malonyl-[acyl-carrier protein] | cytosol | 2.3.1.86 | ADK97187_1 | -
Beta-ketoacyl-ACP synthase | Acetyl-ACP + H+ + Malonyl-[acyl-carrier protein] → Acyl carrier protein + Acetoacetyl-ACP + CO2 | cytosol | 2.3.1.86 | ADK95455_1 or ADK96489_1 | -
Acetyl-CoA ACP transacylase | Acyl carrier protein + Acetyl-CoA ⇌ Acetyl-ACP + CoA | cytosol | 2.3.1.86 | ADK95455_1 or ADK96489_1 or (ADK96489_1 and ADK96538_1) | -
Beta-ketoacyl-ACP synthase (2) | Acetyl-CoA + H+ + Malonyl-[acyl-carrier protein] → Acetoacetyl-ACP + CO2 + CoA | cytosol | 2.3.1.180 | ADK95455_1 or ADK96489_1 | -
Malonyl-ACP decarboxylase | H+ + Malonyl-[acyl-carrier protein] → Acetyl-ACP + CO2 | cytosol | 4.1.1.87 | ADK95455_1 or ADK96489_1 | -
Acyl-CoA dehydrogenase (butanoyl-CoA) | Butanoyl-CoA + FAD ⇌ Crotonoyl-CoA + FADH2 | cytosol | 1.3.99.3 | ADK95666_1 | -
Acyl-CoA dehydrogenase (hexanoyl-CoA) | FAD + Hexanoyl-CoA (n-C6:0CoA) ⇌ FADH2 + Trans-Hex-2-enoyl-CoA | cytosol | 1.3.99.3 | ADK95666_1 | -
Acyl-CoA dehydrogenase (decanoyl-CoA) | Decanoyl-CoA (n-C10:0CoA) + FAD ⇌ Trans-Dec-2-enoyl-CoA + FADH2 | cytosol | 1.3.99.3 | ADK95666_1 | -
Acyl-CoA dehydrogenase (tetradecanoyl-CoA) | FAD + Tetradecanoyl-CoA (n-C14:0CoA) ⇌ FADH2 + Trans-Tetradec-2-enoyl-CoA | cytosol | 1.3.99.3 | ADK95666_1 | -
Acyl-CoA dehydrogenase (hexadecanoyl-CoA) | FAD + Palmitoyl-CoA (n-C16:0CoA) ⇌ FADH2 + Trans-Hexadec-2-enoyl-CoA | cytosol | 1.3.99.3 | ADK95666_1 | -
3-cis-2-trans-enoyl-CoA isomerase | Hexadecenoyl-CoA (n-C16:1CoA) ⇌ Trans-Hexadec-2-enoyl-CoA | cytosol | 5.3.3.8 | - | -
Acyl-CoA dehydrogenase (octadecanoyl-CoA) | FAD + Stearoyl-CoA (n-C18:0CoA) ⇌ FADH2 + Trans-Octadec-2-enoyl-CoA | cytosol | - | ADK95666_1 | -
3-cis-2-trans-enoyl-CoA isomerase | Octadecenoyl-CoA (n-C18:1CoA) ⇌ Trans-Octadec-2-enoyl-CoA | cytosol | 5.3.3.8 | - | -

Subsystem: Membrane Lipid Metabolism